A KEGG organism pathway
Organism: Bradyrhizobium sp. BF49 (Prokaryotes > Bacteria > Alphaproteobacteria > Bradyrhizobium)
Projected from a reference pathway through KEGG orthologs, so not all of it need apply to this organism.

Reaction sequence 1:
1) Pyruvate => (S)-2-Acetolactate. (S)-2-Acetolactate + CO2 <=> 2 Pyruvate (R00226, EC 2.2.1.6). Catalysed by acetolactate synthase I/II/III large subunit: BF49_1045, BF49_1727, BF49_2759, BF49_4844, BF49_5171; acetolactate synthase I/III small subunit: BF49_5173.
2) (S)-2-Acetolactate <=> 3-Hydroxy-3-methyl-2-oxobutanoic acid (R05071, EC 1.1.1.86). Catalysed by ketol-acid reductoisomerase: BF49_5177.
3) 3-Hydroxy-3-methyl-2-oxobutanoic acid => (R)-2,3-Dihydroxy-3-methylbutanoate. (R)-2,3-Dihydroxy-3-methylbutanoate + NADP+ <=> 3-Hydroxy-3-methyl-2-oxobutanoic acid + NADPH + H+ (R04440, EC 1.1.1.86). Catalysed by ketol-acid reductoisomerase: BF49_5177.
Alternative to steps 2-3: (S)-2-Acetolactate => (R)-2,3-Dihydroxy-3-methylbutanoate. (R)-2,3-Dihydroxy-3-methylbutanoate + NADP+ <=> (S)-2-Acetolactate + NADPH + H+ (R04439, EC 1.1.1.86). Catalysed by ketol-acid reductoisomerase: BF49_5177.
4) (R)-2,3-Dihydroxy-3-methylbutanoate => 3-Methyl-2-oxobutanoic acid. (R)-2,3-Dihydroxy-3-methylbutanoate <=> 3-Methyl-2-oxobutanoic acid + H2O (R04441, EC 4.2.1.9). Catalysed by dihydroxy-acid dehydratase: BF49_5541, BF49_6777, BF49_6957.
5) 3-Methyl-2-oxobutanoic acid <=> L-Valine. L-Valine + 2-Oxoglutarate <=> 3-Methyl-2-oxobutanoic acid + L-Glutamate (R01214, EC 2.6.1.42). Catalysed by branched-chain amino acid aminotransferase: BF49_0550, BF49_2993.
6) New starting compound: 2-Oxobutanoate => (S)-2-Aceto-2-hydroxybutanoate. Pyruvate + 2-Oxobutanoate <=> (S)-2-Aceto-2-hydroxybutanoate + CO2 (R08648, EC 2.2.1.6). Catalysed by acetolactate synthase I/II/III large subunit: BF49_1045, BF49_1727, BF49_2759, BF49_4844, BF49_5171; acetolactate synthase I/III small subunit: BF49_5173.
7) (S)-2-Aceto-2-hydroxybutanoate <=> (R)-3-Hydroxy-3-methyl-2-oxopentanoate (R05069, EC 1.1.1.86). Catalysed by ketol-acid reductoisomerase: BF49_5177.
8) (R)-3-Hydroxy-3-methyl-2-oxopentanoate => (R)-2,3-Dihydroxy-3-methylpentanoate. (R)-2,3-Dihydroxy-3-methylpentanoate + NADP+ <=> (R)-3-Hydroxy-3-methyl-2-oxopentanoate + NADPH + H+ (R05068, EC 1.1.1.86). Catalysed by ketol-acid reductoisomerase: BF49_5177.
9) (R)-2,3-Dihydroxy-3-methylpentanoate => (S)-3-Methyl-2-oxopentanoic acid. (R)-2,3-Dihydroxy-3-methylpentanoate <=> (S)-3-Methyl-2-oxopentanoic acid + H2O (R05070, EC 4.2.1.9). Catalysed by dihydroxy-acid dehydratase: BF49_5541, BF49_6777, BF49_6957.
10) (S)-3-Methyl-2-oxopentanoic acid <=> L-Isoleucine. L-Isoleucine + 2-Oxoglutarate <=> (S)-3-Methyl-2-oxopentanoic acid + L-Glutamate (R02199, EC 2.6.1.42). Catalysed by branched-chain amino acid aminotransferase: BF49_0550, BF49_2993.

Reaction sequence 2:
1) L-Aspartate => 4-Phospho-L-aspartate. ATP + L-Aspartate <=> ADP + 4-Phospho-L-aspartate (R00480, EC 2.7.2.4). Catalysed by aspartate kinase: BF49_0563.
2) 4-Phospho-L-aspartate => L-Aspartate 4-semialdehyde. L-Aspartate 4-semialdehyde + Orthophosphate + NADP+ <=> 4-Phospho-L-aspartate + NADPH + H+ (R02291, EC 1.2.1.11). Catalysed by aspartate-semialdehyde dehydrogenase: BF49_0353, BF49_6838.
3) L-Aspartate 4-semialdehyde => (2S,4S)-4-Hydroxy-2,3,4,5-tetrahydrodipicolinate. L-Aspartate 4-semialdehyde + Pyruvate <=> (2S,4S)-4-Hydroxy-2,3,4,5-tetrahydrodipicolinate + H2O (R10147, EC 4.3.3.7). Catalysed by 4-hydroxy-tetrahydrodipicolinate synthase: BF49_2810, BF49_2895, BF49_3446, BF49_6298, BF49_6503, BF49_6568.
4) (2S,4S)-4-Hydroxy-2,3,4,5-tetrahydrodipicolinate => 2,3,4,5-Tetrahydrodipicolinate. 2,3,4,5-Tetrahydrodipicolinate + NAD+ + H2O <=> (2S,4S)-4-Hydroxy-2,3,4,5-tetrahydrodipicolinate + NADH + H+ (R04198, EC 1.17.1.8). Catalysed by 4-hydroxy-tetrahydrodipicolinate reductase: BF49_0156. Alternatively: 2,3,4,5-Tetrahydrodipicolinate + NADP+ + H2O <=> (2S,4S)-4-Hydroxy-2,3,4,5-tetrahydrodipicolinate + NADPH + H+ (R04199, EC 1.17.1.8). Catalysed by 4-hydroxy-tetrahydrodipicolinate reductase: BF49_0156.
5) 2,3,4,5-Tetrahydrodipicolinate => N-Succinyl-2-L-amino-6-oxoheptanedioate. Succinyl-CoA + 2,3,4,5-Tetrahydrodipicolinate + H2O <=> CoA + N-Succinyl-2-L-amino-6-oxoheptanedioate (R04365, EC 2.3.1.117). Catalysed by 2,3,4,5-tetrahydropyridine-2,6-dicarboxylate N-succinyltransferase: BF49_3481.
6) N-Succinyl-2-L-amino-6-oxoheptanedioate => N-Succinyl-LL-2,6-diaminoheptanedioate. N-Succinyl-LL-2,6-diaminoheptanedioate + 2-Oxoglutarate <=> N-Succinyl-2-L-amino-6-oxoheptanedioate + L-Glutamate (R04475, EC 2.6.1.17). Catalysed by acetylornithine/N-succinyldiaminopimelate aminotransferase: BF49_6915; N-succinyldiaminopimelate aminotransferase: BF49_0232, BF49_1244.
7) N-Succinyl-LL-2,6-diaminoheptanedioate => LL-2,6-Diaminoheptanedioate. N-Succinyl-LL-2,6-diaminoheptanedioate + H2O <=> Succinate + LL-2,6-Diaminoheptanedioate (R02734, EC 3.5.1.18). Catalysed by succinyl-diaminopimelate desuccinylase: BF49_3483.
8) LL-2,6-Diaminoheptanedioate <=> meso-2,6-Diaminoheptanedioate (R02735, EC 5.1.1.7). Catalysed by diaminopimelate epimerase: BF49_0379.
9) meso-2,6-Diaminoheptanedioate => L-Lysine. meso-2,6-Diaminoheptanedioate <=> L-Lysine + CO2 (R00451, EC 4.1.1.20). Catalysed by diaminopimelate decarboxylase: BF49_3279.

Reaction sequence 3:
1) 5-Phospho-alpha-D-ribose 1-diphosphate => 1-(5-Phospho-D-ribosyl)-ATP. 1-(5-Phospho-D-ribosyl)-ATP + Diphosphate <=> ATP + 5-Phospho-alpha-D-ribose 1-diphosphate (R01071, EC 2.4.2.17). Catalysed by ATP phosphoribosyltransferase: BF49_3058; ATP phosphoribosyltransferase regulatory subunit: BF49_3057.
2) 1-(5-Phospho-D-ribosyl)-ATP => Phosphoribosyl-AMP. 1-(5-Phospho-D-ribosyl)-ATP + H2O <=> Phosphoribosyl-AMP + Diphosphate (R04035, EC 3.6.1.31). Catalysed by phosphoribosyl-ATP pyrophosphohydrolase: BF49_0188, BF49_3338.
3) Phosphoribosyl-AMP => 5-(5-Phospho-D-ribosylaminoformimino)-1-(5-phosphoribosyl)-imidazole-4-carboxamide. Phosphoribosyl-AMP + H2O <=> 5-(5-Phospho-D-ribosylaminoformimino)-1-(5-phosphoribosyl)-imidazole-4-carboxamide (R04037, EC 3.5.4.19). Catalysed by phosphoribosyl-AMP cyclohydrolase: BF49_6120.
4) 5-(5-Phospho-D-ribosylaminoformimino)-1-(5-phosphoribosyl)-imidazole-4-carboxamide <=> N-(5'-Phospho-D-1'-ribulosylformimino)-5-amino-1-(5''-phospho-D-ribosyl)-4-imidazolecarboxamide (R04640, EC 5.3.1.16). Catalysed by phosphoribosylformimino-5-aminoimidazole carboxamide ribotide isomerase: BF49_0190.
5) N-(5'-Phospho-D-1'-ribulosylformimino)-5-amino-1-(5''-phospho-D-ribosyl)-4-imidazolecarboxamide => D-erythro-1-(Imidazol-4-yl)glycerol 3-phosphate. N-(5'-Phospho-D-1'-ribulosylformimino)-5-amino-1-(5''-phospho-D-ribosyl)-4-imidazolecarboxamide + L-Glutamine <=> D-erythro-1-(Imidazol-4-yl)glycerol 3-phosphate + 1-(5'-Phosphoribosyl)-5-amino-4-imidazolecarboxamide + L-Glutamate (R04558, EC 4.3.2.10). Catalysed by imidazole glycerol-phosphate synthase subunit HisF: BF49_0189, BF49_5671; imidazole glycerol-phosphate synthase subunit HisH: BF49_0191, BF49_5670.
6) D-erythro-1-(Imidazol-4-yl)glycerol 3-phosphate => 3-(Imidazol-4-yl)-2-oxopropyl phosphate. D-erythro-1-(Imidazol-4-yl)glycerol 3-phosphate <=> 3-(Imidazol-4-yl)-2-oxopropyl phosphate + H2O (R03457, EC 4.2.1.19). Catalysed by imidazoleglycerol-phosphate dehydratase: BF49_0193.
7) 3-(Imidazol-4-yl)-2-oxopropyl phosphate => L-Histidinol phosphate. L-Histidinol phosphate + 2-Oxoglutarate <=> 3-(Imidazol-4-yl)-2-oxopropyl phosphate + L-Glutamate (R03243, EC 2.6.1.9). Catalysed by histidinol-phosphate aminotransferase: BF49_3261, BF49_5343.
8) L-Histidinol phosphate => L-Histidinol. L-Histidinol phosphate + H2O <=> L-Histidinol + Orthophosphate (R03013, EC 3.1.3.15). Catalysed by histidinol-phosphatase: BF49_3160.
9) L-Histidinol => L-Histidinal. L-Histidinol + NAD+ <=> L-Histidinal + NADH + H+ (R03012, EC 1.1.1.23). Catalysed by histidinol dehydrogenase: BF49_3394.
10) L-Histidinal => L-Histidine. L-Histidinal + H2O + NAD+ <=> L-Histidine + NADH + H+ (R01163, EC 1.1.1.23). Catalysed by histidinol dehydrogenase: BF49_3394.

Reaction sequence 4:
1) Phosphoenolpyruvate + D-Erythrose 4-phosphate => 2-Dehydro-3-deoxy-D-arabino-heptonate 7-phosphate. Phosphoenolpyruvate + D-Erythrose 4-phosphate + H2O <=> 2-Dehydro-3-deoxy-D-arabino-heptonate 7-phosphate + Orthophosphate (R01826, EC 2.5.1.54). Catalysed by 3-deoxy-7-phosphoheptulonate synthase: BF49_0656, BF49_1268.
2) 2-Dehydro-3-deoxy-D-arabino-heptonate 7-phosphate => 3-Dehydroquinate. 2-Dehydro-3-deoxy-D-arabino-heptonate 7-phosphate <=> 3-Dehydroquinate + Orthophosphate (R03083, EC 4.2.3.4). Catalysed by 3-dehydroquinate synthase: BF49_0593.
3) 3-Dehydroquinate => 3-Dehydroshikimate. 3-Dehydroquinate <=> 3-Dehydroshikimate + H2O (R03084, EC 4.2.1.10). Catalysed by 3-dehydroquinate dehydratase II: BF49_0753, BF49_4752.
4) 3-Dehydroshikimate => Shikimate. Shikimate + NADP+ <=> 3-Dehydroshikimate + NADPH + H+ (R02413, EC 1.1.1.25). Catalysed by shikimate dehydrogenase: BF49_2936.
5) Shikimate => Shikimate 3-phosphate. ATP + Shikimate <=> ADP + Shikimate 3-phosphate (R02412, EC 2.7.1.71). Catalysed by shikimate kinase: BF49_0592.
6) Shikimate 3-phosphate => 5-O-(1-Carboxyvinyl)-3-phosphoshikimate. Phosphoenolpyruvate + Shikimate 3-phosphate <=> Orthophosphate + 5-O-(1-Carboxyvinyl)-3-phosphoshikimate (R03460, EC 2.5.1.19). Catalysed by 3-phosphoshikimate 1-carboxyvinyltransferase: BF49_0102.
7) 5-O-(1-Carboxyvinyl)-3-phosphoshikimate => Chorismate. 5-O-(1-Carboxyvinyl)-3-phosphoshikimate <=> Chorismate + Orthophosphate (R01714, EC 4.2.3.5). Catalysed by chorismate synthase: BF49_2093.

Reaction sequence 5:
1) Chorismate => Anthranilate. Chorismate + Ammonia <=> Anthranilate + Pyruvate + H2O (R00985, EC 4.1.3.27). Catalysed by anthranilate synthase: BF49_2303. Alternatively: Chorismate + L-Glutamine <=> Anthranilate + Pyruvate + L-Glutamate (R00986, EC 4.1.3.27). Catalysed by anthranilate synthase: BF49_2303.
2) Anthranilate => N-(5-Phospho-D-ribosyl)anthranilate. N-(5-Phospho-D-ribosyl)anthranilate + Diphosphate <=> Anthranilate + 5-Phospho-alpha-D-ribose 1-diphosphate (R01073, EC 2.4.2.18). Catalysed by anthranilate phosphoribosyltransferase: BF49_6737.
3) N-(5-Phospho-D-ribosyl)anthranilate <=> 1-(2-Carboxyphenylamino)-1-deoxy-D-ribulose 5-phosphate (R03509, EC 5.3.1.24). Catalysed by phosphoribosylanthranilate isomerase: BF49_0095.
4) 1-(2-Carboxyphenylamino)-1-deoxy-D-ribulose 5-phosphate => Indoleglycerol phosphate. 1-(2-Carboxyphenylamino)-1-deoxy-D-ribulose 5-phosphate <=> Indoleglycerol phosphate + CO2 + H2O (R03508, EC 4.1.1.48). Catalysed by indole-3-glycerol phosphate synthase: BF49_6736.
5) Indoleglycerol phosphate => L-Tryptophan. L-Serine + Indoleglycerol phosphate <=> L-Tryptophan + D-Glyceraldehyde 3-phosphate + H2O (R02722, EC 4.2.1.20). Catalysed by tryptophan synthase alpha chain: BF49_0093; tryptophan synthase beta chain: BF49_0094.

Reaction sequence 6:
1) L-Glutamate => N-Acetyl-L-glutamate. Acetyl-CoA + L-Glutamate <=> CoA + N-Acetyl-L-glutamate (R00259, EC 2.3.1.1). Catalysed by glutamate N-acetyltransferase / amino-acid N-acetyltransferase: BF49_0575.
2) N-Acetyl-L-glutamate => N-Acetyl-L-glutamate 5-phosphate. ATP + N-Acetyl-L-glutamate <=> ADP + N-Acetyl-L-glutamate 5-phosphate (R02649, EC 2.7.2.8). Catalysed by acetylglutamate kinase: BF49_3478.
3) N-Acetyl-L-glutamate 5-phosphate => N-Acetyl-L-glutamate 5-semialdehyde. N-Acetyl-L-glutamate 5-semialdehyde + Orthophosphate + NADP+ <=> N-Acetyl-L-glutamate 5-phosphate + NADPH + H+ (R03443, EC 1.2.1.38). Catalysed by N-acetyl-gamma-glutamyl-phosphate reductase: BF49_0696, BF49_0697.
4) N-Acetyl-L-glutamate 5-semialdehyde => N-Acetylornithine. N-Acetylornithine + 2-Oxoglutarate <=> N-Acetyl-L-glutamate 5-semialdehyde + L-Glutamate (R02283, EC 2.6.1.11). Catalysed by acetylornithine/N-succinyldiaminopimelate aminotransferase: BF49_6915.
5) N-Acetylornithine => L-Ornithine. N-Acetylornithine + H2O <=> Acetate + L-Ornithine (R00669, EC 3.5.1.16). Catalysed by acetylornithine deacetylase: BF49_0904, BF49_6187. Alternatively: N-Acetylornithine + L-Glutamate <=> L-Ornithine + N-Acetyl-L-glutamate (R02282, EC 2.3.1.35). Catalysed by glutamate N-acetyltransferase / amino-acid N-acetyltransferase: BF49_0575.

Reaction sequence 7:
1) Glycerone phosphate <=> D-Glyceraldehyde 3-phosphate. D-Glyceraldehyde 3-phosphate <=> Glycerone phosphate (R01015, EC 5.3.1.1). Catalysed by triosephosphate isomerase (TIM): BF49_6739.
2) D-Glyceraldehyde 3-phosphate <=> 3-Phospho-D-glyceroyl phosphate. D-Glyceraldehyde 3-phosphate + Orthophosphate + NAD+ <=> 3-Phospho-D-glyceroyl phosphate + NADH + H+ (R01061, EC 1.2.1.12). Catalysed by glyceraldehyde 3-phosphate dehydrogenase (phosphorylating): BF49_4301.
3) 3-Phospho-D-glyceroyl phosphate <=> 3-Phospho-D-glycerate. ATP + 3-Phospho-D-glycerate <=> ADP + 3-Phospho-D-glyceroyl phosphate (R01512, EC 2.7.2.3). Catalysed by phosphoglycerate kinase: BF49_4300.
4) 3-Phospho-D-glycerate <=> 2-Phospho-D-glycerate. 2-Phospho-D-glycerate <=> 3-Phospho-D-glycerate (R01518, EC 5.4.2.11). Catalysed by 2,3-bisphosphoglycerate-dependent phosphoglycerate mutase: BF49_0155.
5) 2-Phospho-D-glycerate <=> Phosphoenolpyruvate. 2-Phospho-D-glycerate <=> Phosphoenolpyruvate + H2O (R00658, EC 4.2.1.11). Catalysed by enolase 1/2/3: BF49_6749.
6) Phosphoenolpyruvate => Pyruvate. ATP + Pyruvate <=> ADP + Phosphoenolpyruvate (R00200, EC 2.7.1.40). Catalysed by pyruvate kinase: BF49_4394.

Reaction sequence 8:
1) L-Aspartate => 4-Phospho-L-aspartate. Reaction R00480 (BF49_0563), as in step 1 of reaction sequence 2.
2) 4-Phospho-L-aspartate => L-Aspartate 4-semialdehyde. Reaction R02291 (BF49_0353, BF49_6838), as in step 2 of reaction sequence 2.
3) L-Aspartate 4-semialdehyde => L-Homoserine. L-Homoserine + NAD+ <=> L-Aspartate 4-semialdehyde + NADH + H+ (R01773, EC 1.1.1.3). Catalysed by homoserine dehydrogenase: BF49_0689. Alternatively: L-Homoserine + NADP+ <=> L-Aspartate 4-semialdehyde + NADPH + H+ (R01775, EC 1.1.1.3). Catalysed by homoserine dehydrogenase: BF49_0689.
4) L-Homoserine => O-Phospho-L-homoserine. ATP + L-Homoserine <=> ADP + O-Phospho-L-homoserine (R01771, EC 2.7.1.39). Catalysed by homoserine kinase type II: BF49_3348.
5) O-Phospho-L-homoserine => L-Threonine. O-Phospho-L-homoserine + H2O <=> L-Threonine + Orthophosphate (R01466, EC 4.2.3.1). Catalysed by threonine synthase: BF49_2764, BF49_4018, BF49_6765.

Reaction sequence 9:
1) D-Fructose 6-phosphate + D-Glyceraldehyde 3-phosphate <=> D-Erythrose 4-phosphate + D-Xylulose 5-phosphate (R01067, EC 2.2.1.1). Catalysed by transketolase: BF49_2162, BF49_4302, BF49_6202, BF49_6203.
2) D-Erythrose 4-phosphate + D-Fructose 6-phosphate <=> Sedoheptulose 7-phosphate + D-Glyceraldehyde 3-phosphate. Sedoheptulose 7-phosphate + D-Glyceraldehyde 3-phosphate <=> D-Erythrose 4-phosphate + D-Fructose 6-phosphate (R08575, EC 2.2.1.2). Catalysed by transaldolase / glucose-6-phosphate isomerase: BF49_4894.
3) Sedoheptulose 7-phosphate + D-Glyceraldehyde 3-phosphate <=> D-Ribose 5-phosphate + D-Xylulose 5-phosphate (R01641, EC 2.2.1.1). Catalysed by transketolase: BF49_2162, BF49_4302, BF49_6202, BF49_6203.
4) D-Xylulose 5-phosphate <=> D-Ribulose 5-phosphate. D-Ribulose 5-phosphate <=> D-Xylulose 5-phosphate (R01529, EC 5.1.3.1). Catalysed by ribulose-phosphate 3-epimerase: BF49_2157, BF49_5968.
5) D-Ribulose 5-phosphate <=> D-Ribose 5-phosphate. D-Ribose 5-phosphate <=> D-Ribulose 5-phosphate (R01056, EC 5.3.1.6). Catalysed by ribose 5-phosphate isomerase A: BF49_1289.

Reaction sequence 10:
1) 3-Phospho-D-glycerate <=> 3-Phosphonooxypyruvate. 3-Phospho-D-glycerate + NAD+ <=> 3-Phosphonooxypyruvate + NADH + H+ (R01513, EC 1.1.1.95). Catalysed by D-3-phosphoglycerate dehydrogenase / 2-oxoglutarate reductase: BF49_1508, BF49_1773, BF49_2923, BF49_3441, BF49_4459, BF49_5117, BF49_6935.
2) 3-Phosphonooxypyruvate <=> O-Phospho-L-serine. O-Phospho-L-serine + 2-Oxoglutarate <=> 3-Phosphonooxypyruvate + L-Glutamate (R04173, EC 2.6.1.52). Catalysed by phosphoserine aminotransferase: BF49_2924.
3) O-Phospho-L-serine => L-Serine. O-Phospho-L-serine + H2O <=> L-Serine + Orthophosphate (R00582, EC 3.1.3.3). Catalysed by phosphoserine phosphatase: BF49_5168.

Reaction sequence 11:
1) Oxaloacetate + Acetyl-CoA => Citrate. Citrate + CoA <=> Acetyl-CoA + H2O + Oxaloacetate (R00351, EC 2.3.3.1). Catalysed by citrate synthase: BF49_0597, BF49_0598, BF49_6722.
2) Citrate => Isocitrate. Citrate <=> cis-Aconitate + H2O (R01325, EC 4.2.1.3). Catalysed by aconitate hydratase: BF49_0391. Then: Isocitrate <=> cis-Aconitate + H2O (R01900, EC 4.2.1.3). Catalysed by aconitate hydratase: BF49_0391. Alternatively: Citrate <=> Isocitrate (R01324, EC 4.2.1.3). Catalysed by aconitate hydratase: BF49_0391.
3) Isocitrate => 2-Oxoglutarate. Isocitrate + NADP+ <=> Oxalosuccinate + NADPH + H+ (R01899, EC 1.1.1.42). Catalysed by isocitrate dehydrogenase: BF49_5890. Then: Oxalosuccinate <=> 2-Oxoglutarate + CO2 (R00268, EC 1.1.1.42). Catalysed by isocitrate dehydrogenase: BF49_5890. Alternatively: Isocitrate + NADP+ <=> 2-Oxoglutarate + CO2 + NADPH + H+ (R00267, EC 1.1.1.42). Catalysed by isocitrate dehydrogenase: BF49_5890.

Reaction sequence 12:
1) L-Glutamate => L-Glutamyl 5-phosphate. ATP + L-Glutamate <=> ADP + L-Glutamyl 5-phosphate (R00239, EC 2.7.2.11). Catalysed by glutamate 5-kinase: BF49_0430.
2) L-Glutamyl 5-phosphate => L-Glutamate 5-semialdehyde. L-Glutamate 5-semialdehyde + Orthophosphate + NADP+ <=> L-Glutamyl 5-phosphate + NADPH + H+ (R03313, EC 1.2.1.41). Catalysed by glutamate-5-semialdehyde dehydrogenase: BF49_0429.
3) L-Glutamate 5-semialdehyde => (S)-1-Pyrroline-5-carboxylate. L-Glutamate 5-semialdehyde <=> (S)-1-Pyrroline-5-carboxylate + H2O (R03314). Non-enzymatic.
4) (S)-1-Pyrroline-5-carboxylate => L-Proline. L-Proline + NADP+ <=> (S)-1-Pyrroline-5-carboxylate + NADPH + H+ (R01251, EC 1.5.1.2). Catalysed by pyrroline-5-carboxylate reductase: BF49_2988.

Reaction sequence 13:
1) L-Serine => O-Acetyl-L-serine. L-Serine + Acetyl-CoA <=> O-Acetyl-L-serine + CoA (R00586, EC 2.3.1.30). Catalysed by serine O-acetyltransferase: BF49_2494, BF49_4376, BF49_6065.
2) O-Acetyl-L-serine + Hydrogen sulfide => L-Cysteine. O-Acetyl-L-serine + Hydrogen sulfide <=> L-Cysteine + Acetate (R00897, EC 2.5.1.47). Catalysed by cysteine synthase: BF49_0544, BF49_6845.

Reaction sequence 14 (genes listed for only part of it):
1) L-Aspartate => 4-Phospho-L-aspartate. Reaction R00480 (BF49_0563), as in step 1 of reaction sequence 2.
2) 4-Phospho-L-aspartate => L-Aspartate 4-semialdehyde. Reaction R02291 (BF49_0353, BF49_6838), as in step 2 of reaction sequence 2.
3) L-Aspartate 4-semialdehyde => L-Homoserine. Reaction R01773 (BF49_0689), as in step 3 of reaction sequence 8. Alternatively: Reaction R01775 (BF49_0689), as in step 3 of reaction sequence 8.
4) L-Homoserine => O-Succinyl-L-homoserine. Succinyl-CoA + L-Homoserine <=> CoA + O-Succinyl-L-homoserine (R01777, EC 2.3.1.46). Catalysed by homoserine O-acetyltransferase/O-succinyltransferase: BF49_3259, BF49_4126, BF49_4572, BF49_4972; homoserine O-succinyltransferase/O-acetyltransferase: BF49_0539.
5) O-Succinyl-L-homoserine => L-Cystathionine. Reaction R03260. No gene is listed for this step.
6) From the product of step 3: L-Homoserine => O-Phospho-L-homoserine. Reaction R01771 (BF49_3348), as in step 4 of reaction sequence 8.
7) O-Phospho-L-homoserine => L-Cystathionine. Reaction R13363. No gene is listed for this step.
8) L-Cystathionine => L-Homocysteine. L-Cystathionine + H2O <=> L-Homocysteine + Ammonia + Pyruvate (R01286, EC 4.4.1.13). Catalysed by cysteine-S-conjugate beta-lyase: BF49_7070.
9) L-Homocysteine => L-Methionine. 5-Methyltetrahydrofolate + L-Homocysteine <=> Tetrahydrofolate + L-Methionine (R00946, EC 2.1.1.13). Catalysed by 5-methyltetrahydrofolate--homocysteine methyltransferase: BF49_4190. Alternatively: 5-Methyltetrahydropteroyltri-L-glutamate + L-Homocysteine <=> Tetrahydropteroyltri-L-glutamate + L-Methionine (R04405, EC 2.1.1.14). Catalysed by 5-methyltetrahydropteroyltriglutamate--homocysteine methyltransferase: BF49_6044.

Reaction sequence 15 (genes listed for only part of it):
1) L-Glutamate => N-Acetyl-L-glutamate. Reaction R00259 (BF49_0575), as in step 1 of reaction sequence 6.
2) N-Acetyl-L-glutamate => N-Acetyl-L-glutamate 5-phosphate. Reaction R02649 (BF49_3478), as in step 2 of reaction sequence 6.
3) N-Acetyl-L-glutamate 5-phosphate => N-Acetyl-L-glutamate 5-semialdehyde. Reaction R03443 (BF49_0696, BF49_0697), as in step 3 of reaction sequence 6.
4) N-Acetyl-L-glutamate 5-semialdehyde => N-Acetylornithine. Reaction R02283 (BF49_6915), as in step 4 of reaction sequence 6.
5) N-Acetylornithine + Carbamoyl phosphate => N-Acetyl-L-citrulline. Reaction R07245. No gene is listed for this step.
6) N-Acetyl-L-citrulline => L-Citrulline. N-Acetyl-L-citrulline + H2O <=> Acetate + L-Citrulline (R09107, EC 3.5.1.16). Catalysed by acetylornithine deacetylase: BF49_0904, BF49_6187.
7) L-Citrulline + L-Aspartate => N-(L-Arginino)succinate. ATP + L-Citrulline + L-Aspartate <=> AMP + Diphosphate + N-(L-Arginino)succinate (R01954, EC 6.3.4.5). Catalysed by argininosuccinate synthase: BF49_0323, BF49_0330.
8) N-(L-Arginino)succinate => L-Arginine + Fumarate. N-(L-Arginino)succinate <=> Fumarate + L-Arginine (R01086, EC 4.3.2.1). Catalysed by argininosuccinate lyase: BF49_3281.

Reaction sequence 16 (genes listed for only part of it):
1) Pyruvate => (R)-2-Methylmalate. Reaction R07399. No gene is listed for this step.
2) (R)-2-Methylmalate => 2-Methylmaleate. (R)-2-Methylmalate <=> 2-Methylmaleate + H2O (R03896, EC 4.2.1.35). Catalysed by 3-isopropylmalate/(R)-2-methylmalate dehydratase large subunit: BF49_0368; 3-isopropylmalate/(R)-2-methylmalate dehydratase small subunit: BF49_0362.
3) 2-Methylmaleate => D-erythro-3-Methylmalate. 2-Methylmaleate + H2O <=> D-erythro-3-Methylmalate (R03898, EC 4.2.1.35). Catalysed by 3-isopropylmalate/(R)-2-methylmalate dehydratase large subunit: BF49_0368; 3-isopropylmalate/(R)-2-methylmalate dehydratase small subunit: BF49_0362.
4) D-erythro-3-Methylmalate => 2-Oxobutanoate. 2-Oxobutanoate + CO2 + NADH + H+ <=> D-erythro-3-Methylmalate + NAD+ (R00994, EC 1.1.1.85). Catalysed by 3-isopropylmalate dehydrogenase: BF49_0350, BF49_1903, BF49_1947.

Further reactions:
L-Threonine => 2-Oxobutanoate. L-Threonine <=> 2-Oxobutanoate + Ammonia (R00996, EC 4.3.1.19). Catalysed by threonine dehydratase: BF49_4185, BF49_5172, BF49_5743, BF49_6805.
L-Methionine => S-Adenosyl-L-methionine. Orthophosphate + Diphosphate + S-Adenosyl-L-methionine <=> ATP + L-Methionine + H2O (R00177, EC 2.5.1.6). Catalysed by S-adenosylmethionine synthetase: BF49_5701.
S-Adenosyl-L-homocysteine => S-Ribosyl-L-homocysteine. S-Adenosyl-L-homocysteine + H2O <=> S-Ribosyl-L-homocysteine + Adenine (R00194, EC 3.2.2.9). Catalysed by adenosylhomocysteine nucleosidase: BF49_1687.
L-Arginine => L-Ornithine + Urea. L-Arginine + H2O <=> L-Ornithine + Urea (R00551, EC 3.5.3.1). Catalysed by arginase: BF49_5506.
D-Fructose 1,6-bisphosphate <=> D-Glyceraldehyde 3-phosphate. D-Fructose 1,6-bisphosphate <=> Glycerone phosphate + D-Glyceraldehyde 3-phosphate (R01068, EC 4.1.2.13). Catalysed by fructose-bisphosphate aldolase, class I: BF49_4298; fructose-bisphosphate aldolase, class II: BF49_2161, BF49_4299.
Prephenate => Phenylpyruvate. Prephenate <=> Phenylpyruvate + H2O + CO2 (R01373, EC 4.2.1.51, 4.2.1.91). Catalysed by cyclohexadienyl dehydratase: BF49_6932; prephenate dehydratase: BF49_4194.
Phenylpyruvate => L-Phenylalanine. L-Phenylalanine + 2-Oxoglutarate <=> Phenylpyruvate + L-Glutamate (R00694, EC 2.6.1.1, 2.6.1.9). Catalysed by aspartate aminotransferase: BF49_2942; histidinol-phosphate aminotransferase: BF49_3261, BF49_5343.
Prephenate => 3-(4-Hydroxyphenyl)pyruvate. Prephenate + NAD+ <=> 3-(4-Hydroxyphenyl)pyruvate + CO2 + NADH + H+ (R01728, EC 1.3.1.12). Catalysed by cyclohexadieny/prephenate dehydrogenase: BF49_3262.
3-(4-Hydroxyphenyl)pyruvate => L-Tyrosine. L-Tyrosine + 2-Oxoglutarate <=> 3-(4-Hydroxyphenyl)pyruvate + L-Glutamate (R00734, EC 2.6.1.1, 2.6.1.9). Catalysed by aspartate aminotransferase: BF49_2942; histidinol-phosphate aminotransferase: BF49_3261, BF49_5343.
L-Arogenate => L-Tyrosine. L-Arogenate + NAD+ <=> L-Tyrosine + CO2 + NADH + H+ (R00732, EC 1.3.1.43). Catalysed by cyclohexadieny/prephenate dehydrogenase: BF49_3262.
L-Arogenate => L-Phenylalanine. L-Arogenate <=> L-Phenylalanine + H2O + CO2 (R00691, EC 4.2.1.51, 4.2.1.91). Catalysed by cyclohexadienyl dehydratase: BF49_6932; prephenate dehydratase: BF49_4194.
D-Ribose 5-phosphate => 5-Phospho-alpha-D-ribose 1-diphosphate. ATP + D-Ribose 5-phosphate <=> AMP + 5-Phospho-alpha-D-ribose 1-diphosphate (R01049, EC 2.7.6.1). Catalysed by ribose-phosphate pyrophosphokinase: BF49_1576, BF49_2982.
3-Methyl-2-oxobutanoic acid => alpha-Isopropylmalate. alpha-Isopropylmalate + CoA <=> Acetyl-CoA + 3-Methyl-2-oxobutanoic acid + H2O (R01213, EC 2.3.3.13). Catalysed by 2-isopropylmalate synthase: BF49_1258, BF49_5228.
alpha-Isopropylmalate => (2R,3S)-3-Isopropylmalate. (2R,3S)-3-Isopropylmalate <=> alpha-Isopropylmalate (R10170, EC 4.2.1.33). Catalysed by 3-isopropylmalate/(R)-2-methylmalate dehydratase large subunit: BF49_0368; 3-isopropylmalate/(R)-2-methylmalate dehydratase small subunit: BF49_0362.
(2R,3S)-3-Isopropylmalate => 4-Methyl-2-oxopentanoate. (2R,3S)-3-Isopropylmalate + NAD+ <=> 4-Methyl-2-oxopentanoate + CO2 + NADH + H+ (R10052, EC 1.1.1.85). Catalysed by 3-isopropylmalate dehydrogenase: BF49_0350, BF49_1903, BF49_1947.
L-Aspartate <=> Oxaloacetate. L-Aspartate + 2-Oxoglutarate <=> Oxaloacetate + L-Glutamate (R00355, EC 2.6.1.1). Catalysed by aspartate aminotransferase: BF49_2942.
L-Aspartate => L-Asparagine. ATP + L-Aspartate + L-Glutamine + H2O <=> AMP + Diphosphate + L-Asparagine + L-Glutamate (R00578, EC 6.3.5.4). Catalysed by asparagine synthase (glutamine-hydrolysing): BF49_5647.
L-Glutamate => L-Glutamine. ATP + L-Glutamate + Ammonia <=> ADP + Orthophosphate + L-Glutamine (R00253, EC 6.3.1.2). Catalysed by glutamine synthetase: BF49_0889, BF49_6608.
L-Glutamine => L-Glutamate. 2 L-Glutamate + NADP+ <=> L-Glutamine + 2-Oxoglutarate + NADPH + H+ (R00114, EC 1.4.1.13). Catalysed by glutamate synthase (NADPH) large chain: BF49_3171; glutamate synthase (NADPH) small chain: BF49_3172.
L-Threonine <=> Glycine. L-Threonine <=> Glycine + Acetaldehyde (R00751, EC 4.1.2.48). Catalysed by threonine aldolase: BF49_5939.
Glycine <=> L-Serine. 5,10-Methylenetetrahydrofolate + Glycine + H2O <=> Tetrahydrofolate + L-Serine (R00945, EC 2.1.2.1). Catalysed by glycine hydroxymethyltransferase: BF49_6544.
L-Serine => Pyruvate. L-Serine <=> Pyruvate + Ammonia (R00220, EC 4.3.1.19). Catalysed by threonine dehydratase: BF49_4185, BF49_5172, BF49_5743, BF49_6805.
(S)-1-Pyrroline-5-carboxylate => L-Proline. L-Proline + NAD+ <=> (S)-1-Pyrroline-5-carboxylate + NADH + H+ (R01248, EC 1.5.1.2). Catalysed by pyrroline-5-carboxylate reductase: BF49_2988.
O-Phospho-L-serine => L-Cysteine. O-Phospho-L-serine + Hydrogen sulfide <=> L-Cysteine + Orthophosphate (R07274, EC 2.5.1.47). Catalysed by cysteine synthase: BF49_0544, BF49_6845.
L-Histidinol => L-Histidine. L-Histidinol + 2 NAD+ + H2O <=> L-Histidine + 2 NADH + 2 H+ (R01158, EC 1.1.1.23). Catalysed by histidinol dehydrogenase: BF49_3394.
L-Leucine <=> 4-Methyl-2-oxopentanoate. L-Leucine + 2-Oxoglutarate <=> 4-Methyl-2-oxopentanoate + L-Glutamate (R01090, EC 2.6.1.42). Catalysed by branched-chain amino acid aminotransferase: BF49_0550, BF49_2993.

This pathway is Biosynthesis of amino acids - Bradyrhizobium sp. BF49.
KEGG pathway brad01230
Class: Pathway map

This map presents a modular architecture of the biosynthesis pathways of twenty amino acids, which may be viewed as consisting of the core part and its extensions. The core part is the KEGG module for conversion of three-carbon compounds from glyceraldehyde-3P to pyruvate, together with the pathways around serine and glycine. This KEGG module is the most conserved one in the KEGG MODULE database and is found in almost all the completely sequenced genomes. The extensions are the pathways containing the reaction modules RM001, RM033, RM032, and RM002 for biosynthesis of branched-chain amino acids (left) and basic amino acids (bottom), and the pathways for biosynthesis of histidine and aromatic amino acids (top right). It is interesting to note that the so-called essential amino acids that cannot be synthesized in human and other organisms generally appear in these extensions. Furthermore, the bottom extension of basic amino acids appears to be most divergent containing multiple pathways for lysine biosynthesis and multiple gene sets for arginine biosynthesis.

Modules complete in this genome:
Valine/isoleucine biosynthesis, pyruvate => valine / 2-oxobutanoate => isoleucine (M00019)
Serine biosynthesis, glycerate-3P => serine (M00020)
Cysteine biosynthesis, serine => cysteine (M00021)
Shikimate pathway, phosphoenolpyruvate + erythrose-4P => chorismate (M00022)
Tryptophan biosynthesis, chorismate => tryptophan (M00023)
Histidine biosynthesis, PRPP => histidine (M00026)
Ornithine biosynthesis, glutamate => ornithine (M00028)
Citrate cycle, first carbon oxidation, oxaloacetate => 2-oxoglutarate (M00010)
Glycolysis, core module involving three-carbon compounds (M00002)
PRPP biosynthesis, ribose-5P => PRPP (M00005)
Pentose phosphate pathway, non-oxidative phase, fructose-6P => ribose-5P (M00007)
Proline biosynthesis, glutamate => proline (M00015)
Lysine biosynthesis, succinyl-DAP pathway, aspartate => lysine (M00016)
Threonine biosynthesis, aspartate => homoserine => threonine (M00018)
Isoleucine biosynthesis, threonine => 2-oxobutanoate => isoleucine (M00570)
Leucine biosynthesis, 2-oxoisovalerate => 2-oxoisocaproate (M00432)
